AGORA2 Fusobacterium nucleatum subsp nucleatum ATCC 23726: Aminosugar metabolism
Organism: Fusobacterium nucleatum subsp nucleatum ATCC 23726
13 reactions and 22 genes.

reaction | equation | compartment | EC | gene rule | PMID
CDPGHL: CDPglucose 4,6-hydro-lyase | CDPglucose -> CDP-4-dehydro-6-deoxy-D-glucose + H2O | cytosol | 4.2.1.45 | C4N14_RS10455 or WP_005903454.1 or WP_005903273.1 or C4N14_RS08275 | -
G4E: UDPglucosamine 4-epimerase | UDP-glucosamine <-> UDP-galactosamine | cytosol | - | C4N14_RS05295 or C4N14_RS02215 | -
UAGDP: UDP-N-Acetylglucosamine Diphosphorylase | N-Acetyl-D-glucosamine 1-phosphate + H+ + UTP -> Diphosphate + UDP-N-acetyl-alpha-D-glucosamine(2-) | cytosol | 2.7.7.23 | 525283.3.1237_5_4.peg | -
UAG4E: UDP-N-Acetylglucosamine 4-Epimerase | UDP-N-acetyl-alpha-D-glucosamine(2-) <-> UDP-N-acetyl-D-galactosamine(2-) | cytosol | 5.1.3.7 | C4N14_RS02215 or C4N14_RS05295 | -
UAGAAT: UDP-N-acetylglucosamine acyltransferase | (R)-3-Hydroxytetradecanoyl-[acyl-carrier protein] + UDP-N-acetyl-alpha-D-glucosamine(2-) <-> acyl carrier protein + UDP-3-O-(3-hydroxytetradecanoyl)-N-acetylglucosamine | cytosol | 2.3.1.129 | WP_005901941.1 or C4N14_RS09270 | -
UAGCVT_r: UDP-N-acetylglucosamine 1-carboxyvinyltransferase (EC 2.5.1.7) | Phosphoenolpyruvate + UDP-N-acetyl-alpha-D-glucosamine(2-) <-> phosphate + UDP-N-acetyl-3-O-(1-carboxyvinyl)-D-glucosamine | cytosol | 2.5.1.7 | C4N14_RS00125 or WP_005903780.1 | -
ACNAMS: N-acetylneuraminate synthase | N-acetyl-D-mannosamine + H2O + Phosphoenolpyruvate -> N-acetylneuraminate + phosphate | cytosol | 2.5.1.56, 4.1.3.19 | C4N14_RS00925 | -
ACNML: N-Acetylneuraminate lyase | N-acetylneuraminate -> N-acetyl-D-mannosamine + Pyruvate | cytosol | 4.1.3.3 | (C4N14_RS10815 or WP_005902324.1) or (WP_005902324.1 or C4N14_RS10815) | -
AMANK: N-Acetyl-D-Mannosamine Kinase | N-acetyl-D-mannosamine + ATP -> N-acetyl-D-mannosamine 6-phosphate(2-) + ADP + H+ | cytosol | 2.7.1.60 | C4N14_RS10810 | -
AMANAPEr: N-acetylmannosamine 6-phosphate epimerase | N-acetyl-D-mannosamine 6-phosphate(2-) <-> N-acetyl-D-glucosamine 6-phosphate(2-) | cytosol | 5.1.3.9 | WP_005902325.1 or C4N14_RS10820 | -
AGDC: N-Acetylglucosamine-6-Phosphate Deacetylase | N-acetyl-D-glucosamine 6-phosphate(2-) + H2O -> Acetate + D-Glucosamine 6-phosphate | cytosol | 3.5.1.25 | WP_005902854.1 or C4N14_RS06495 | -
G6PDA: Glucosamine-6-Phosphate Deaminase | D-Glucosamine 6-phosphate + H2O -> D-Fructose 6-phosphate + Ammonium | cytosol | 3.5.99.6 | C4N14_RS06445 or WP_005902838.1 | -
GF6PTA: Glutamine-Fructose-6-Phosphate Transaminase | D-Fructose 6-phosphate + L-glutamine -> D-Glucosamine 6-phosphate + L-glutamate | cytosol | 2.6.1.16 | 525283.3.1170.peg | -

Genes: C4N14_RS00925, C4N14_RS10815, WP_005902324.1, WP_005902854.1, C4N14_RS06495, WP_005902325.1, C4N14_RS10820, C4N14_RS10810, C4N14_RS10455, WP_005903454.1, WP_005903273.1, C4N14_RS08275, C4N14_RS05295, C4N14_RS02215, C4N14_RS06445, WP_005902838.1, 525283.3.1170.peg, WP_005901941.1, C4N14_RS09270, C4N14_RS00125, WP_005903780.1, 525283.3.1237_5_4.peg